2025659.0 (lanl/friendlyNets): Terpenoid backbone biosynthesis
Organism: Bacteroides celer
13 reactions and 8 genes.
The model file names no subsystems; reactions are grouped by the subsystem or pathway that their identifiers have in BiGG, VMH, KEGG or MetaCyc, so a group may be only a fragment of its pathway.

reaction | equation | compartment | EC | gene rule | PMID
rxn03958_c0: 1-Deoxy-D-xylulose-5-phosphate isomeroreductase | 2-C-methyl-D-erythritol4-phosphate + NADP <=> NADPH + H+ + 1-deoxy-D-xylulose5-phosphate | cytosol | 1.1.1.267 | WP_074559077.1 | -
rxn03907_c0: CTP: 2-C-Methyl-D-erythritol 4-phosphate cytidylyltransferase | CTP + 2-C-methyl-D-erythritol4-phosphate => PPi + 4--cytidine5-diphospho-2-C-methyl-D-erythritol | cytosol | 2.7.7.60 | WP_004297252.1 | -
rxn03908_c0: ATP:4-(Cytidine 5'-diphospho)-2-C-methyl-D-erythritol 2-phosphotransferase | 4--cytidine5-diphospho-2-C-methyl-D-erythritol + ATP => ADP + H+ + 2-phospho-4--cytidine5-diphospho-2-C-methyl-D-erythritol | cytosol | 2.7.1.148 | WP_074557042.1 | -
rxn03910_c0: 2-Phospho-4-(cytidine 5'-diphospho)-2-C-methyl-D-erythritol CMP-lyase (cyclizing) | 2-phospho-4--cytidine5-diphospho-2-C-methyl-D-erythritol <=> 2-C-methyl-D-erythritol2-4-cyclodiphosphate + CMP | cytosol | 4.6.1.12 | WP_004297210.1 | -
rxn14070_c0: (E)-4-hydroxy-3-methylbut-2-en-1-yl-diphosphate:oxidized ferredoxinoxidoreductase (hydrating) | 2 H+ + 2-C-methyl-D-erythritol2-4-cyclodiphosphate + 2 Reducedferredoxin => H2O + 1-Hydroxy-2-methyl-2-butenyl 4-diphosphate + 2 Oxidizedferredoxin | cytosol | 1.17.7.1 | - | -
rxn08352_c0: 1-hydroxy-2-methyl-2-(E)-butenyl 4-diphosphate reductase (dmpp) | 1-Hydroxy-2-methyl-2-butenyl 4-diphosphate + NADH + H+ => H2O + NAD + DMAPP | cytosol | 1.17.1.2 | WP_008998817.1 | -
rxn00830_c0: Isopentenyl-diphosphate delta3-delta2-isomerase | Isopentenyldiphosphate <=> DMAPP | cytosol | 5.3.3.2 | WP_099146472.1 or WP_008650834.1 | -
rxn01213_c0: Dimethylallyl-diphosphate:isopentenyl-diphosphate | Isopentenyldiphosphate + DMAPP => Geranyldiphosphate + PPi + H+ | cytosol | 2.5.1.1 | - | -
rxn01466_c0: Geranyl-diphosphate:isopentenyl-diphosphate geranyltrans-transferase | Isopentenyldiphosphate + Geranyldiphosphate => PPi + H+ + Farnesyldiphosphate | cytosol | 2.5.1.10 | - | -
rxn01486_c0: trans,trans-Farnesyl-diphosphate:isopentenyl-diphosphate farnesyltranstransferase | Isopentenyldiphosphate + Farnesyldiphosphate => Geranylgeranyl diphosphate + PPi + H+ | cytosol | 2.5.1.29 | WP_004306794.1 | -
rxn16108_c0: (2E,6E)-farnesyl-diphosphate:isopentenyl-diphosphate farnesyltranstransferase (adding 4 isopentenyl units) | 4 Isopentenyldiphosphate + Farnesyldiphosphate => 4 PPi + 4 H+ + all-trans-Heptaprenyl diphosphate | cytosol | 2.5.1.30 | - | -
rxn04113_c0: isopentenyl-diphosphate:NAD(P)+ oxidoreductase | NADPH + H+ + 1-Hydroxy-2-methyl-2-butenyl 4-diphosphate => H2O + NADP + Isopentenyldiphosphate | cytosol | 1.17.1.2 | WP_008998817.1 | -
rxn04308_c0: (2E,6E)-farnesyl-diphosphate:isopentenyl-diphosphate cistransferase (adding 8 isopentenyl units) | 7 Isopentenyldiphosphate + trans,trans,cis-Geranylgeranyl diphosphate => 7 PPi + 7 H+ + Bactoprenyl diphosphate | cytosol | 2.5.1.31 | - | -